# Biosynthesis of amino acids - Chlamydia muridarum Nigg 2 MCR
KEGG pathway cmn01230
Organism: Chlamydia muridarum Nigg 2 MCR (Prokaryotes > Bacteria > Chlamydiota > Chlamydia)
Genes are placed on KEGG's reference pathway by orthology. The organism may not use every step.
Class: Pathway map

This map presents a modular architecture of the biosynthesis pathways of twenty amino acids, which may be viewed as consisting of the core part and its extensions. The core part is the KEGG module for conversion of three-carbon compounds from glyceraldehyde-3P to pyruvate, together with the pathways around serine and glycine. This KEGG module is the most conserved one in the KEGG MODULE database and is found in almost all the completely sequenced genomes. The extensions are the pathways containing the reaction modules RM001, RM033, RM032, and RM002 for biosynthesis of branched-chain amino acids (left) and basic amino acids (bottom), and the pathways for biosynthesis of histidine and aromatic amino acids (top right). It is interesting to note that the so-called essential amino acids that cannot be synthesized in human and other organisms generally appear in these extensions. Furthermore, the bottom extension of basic amino acids appears to be most divergent containing multiple pathways for lysine biosynthesis and multiple gene sets for arginine biosynthesis.

Shikimate pathway, phosphoenolpyruvate + erythrose-4P => chorismate (module M00022, complete in this genome):
1) Phosphoenolpyruvate + D-Erythrose 4-phosphate => 2-Dehydro-3-deoxy-D-arabino-heptonate 7-phosphate. Phosphoenolpyruvate + D-Erythrose 4-phosphate + H2O <=> 2-Dehydro-3-deoxy-D-arabino-heptonate 7-phosphate + Orthophosphate (R01826, EC 2.5.1.54). Catalysed by 3-deoxy-7-phosphoheptulonate synthase: BB17_03525.
2) 2-Dehydro-3-deoxy-D-arabino-heptonate 7-phosphate => 3-Dehydroquinate. 2-Dehydro-3-deoxy-D-arabino-heptonate 7-phosphate <=> 3-Dehydroquinate + Orthophosphate (R03083, EC 4.2.3.4). Catalysed by 3-dehydroquinate synthase: BB17_03460.
3) 3-Dehydroquinate => 3-Dehydroshikimate. 3-Dehydroquinate <=> 3-Dehydroshikimate + H2O (R03084, EC 4.2.1.10). Catalysed by 3-dehydroquinate dehydratase / shikimate dehydrogenase: BB17_03465.
4) 3-Dehydroshikimate => Shikimate. Shikimate + NADP+ <=> 3-Dehydroshikimate + NADPH + H+ (R02413, EC 1.1.1.25). Catalysed by 3-dehydroquinate dehydratase / shikimate dehydrogenase: BB17_03465.
5) Shikimate => Shikimate 3-phosphate. ATP + Shikimate <=> ADP + Shikimate 3-phosphate (R02412, EC 2.7.1.71). Catalysed by shikimate kinase: BB17_03450.
6) Shikimate 3-phosphate => 5-O-(1-Carboxyvinyl)-3-phosphoshikimate. Phosphoenolpyruvate + Shikimate 3-phosphate <=> Orthophosphate + 5-O-(1-Carboxyvinyl)-3-phosphoshikimate (R03460, EC 2.5.1.19). Catalysed by 3-phosphoshikimate 1-carboxyvinyltransferase: BB17_03445.
7) 5-O-(1-Carboxyvinyl)-3-phosphoshikimate => Chorismate. 5-O-(1-Carboxyvinyl)-3-phosphoshikimate <=> Chorismate + Orthophosphate (R01714, EC 4.2.3.5). Catalysed by chorismate synthase: BB17_03455.

Glycolysis, core module involving three-carbon compounds (module M00002, complete in this genome):
1) Glycerone phosphate <=> D-Glyceraldehyde 3-phosphate. D-Glyceraldehyde 3-phosphate <=> Glycerone phosphate (R01015, EC 5.3.1.1). Catalysed by triosephosphate isomerase (TIM): BB17_03235.
2) D-Glyceraldehyde 3-phosphate <=> 3-Phospho-D-glyceroyl phosphate. D-Glyceraldehyde 3-phosphate + Orthophosphate + NAD+ <=> 3-Phospho-D-glyceroyl phosphate + NADH + H+ (R01061, EC 1.2.1.12). Catalysed by glyceraldehyde 3-phosphate dehydrogenase (phosphorylating): BB17_04255.
3) 3-Phospho-D-glyceroyl phosphate <=> 3-Phospho-D-glycerate. ATP + 3-Phospho-D-glycerate <=> ADP + 3-Phospho-D-glyceroyl phosphate (R01512, EC 2.7.2.3). Catalysed by phosphoglycerate kinase: pgk (BB17_00365).
4) 3-Phospho-D-glycerate <=> 2-Phospho-D-glycerate. 2-Phospho-D-glycerate <=> 3-Phospho-D-glycerate (R01518, EC 5.4.2.11). Catalysed by 2,3-bisphosphoglycerate-dependent phosphoglycerate mutase: BB17_00525.
5) 2-Phospho-D-glycerate <=> Phosphoenolpyruvate. 2-Phospho-D-glycerate <=> Phosphoenolpyruvate + H2O (R00658, EC 4.2.1.11). Catalysed by enolase 1/2/3: eno (BB17_04695).
6) Phosphoenolpyruvate => Pyruvate. ATP + Pyruvate <=> ADP + Phosphoenolpyruvate (R00200, EC 2.7.1.40). Catalysed by pyruvate kinase: BB17_03260.

Pentose phosphate pathway, non-oxidative phase, fructose-6P => ribose-5P (module M00007, complete in this genome):
1) D-Fructose 6-phosphate + D-Glyceraldehyde 3-phosphate <=> D-Erythrose 4-phosphate + D-Xylulose 5-phosphate (R01067, EC 2.2.1.1). Catalysed by transketolase: BB17_00720.
2) D-Erythrose 4-phosphate + D-Fructose 6-phosphate <=> Sedoheptulose 7-phosphate + D-Glyceraldehyde 3-phosphate. Sedoheptulose 7-phosphate + D-Glyceraldehyde 3-phosphate <=> D-Erythrose 4-phosphate + D-Fructose 6-phosphate (R08575, EC 2.2.1.2). Catalysed by transaldolase: BB17_03135.
3) Sedoheptulose 7-phosphate + D-Glyceraldehyde 3-phosphate <=> D-Ribose 5-phosphate + D-Xylulose 5-phosphate (R01641, EC 2.2.1.1). Catalysed by transketolase: BB17_00720.
4) D-Xylulose 5-phosphate <=> D-Ribulose 5-phosphate. D-Ribulose 5-phosphate <=> D-Xylulose 5-phosphate (R01529, EC 5.1.3.1). Catalysed by ribulose-phosphate 3-epimerase: BB17_02095.
5) D-Ribulose 5-phosphate <=> D-Ribose 5-phosphate. D-Ribose 5-phosphate <=> D-Ribulose 5-phosphate (R01056, EC 5.3.1.6). Catalysed by ribose 5-phosphate isomerase A: BB17_02600.

Lysine biosynthesis, DAP aminotransferase pathway, aspartate => lysine (module M00527, partly present):
1) L-Aspartate => 4-Phospho-L-aspartate. ATP + L-Aspartate <=> ADP + 4-Phospho-L-aspartate (R00480, EC 2.7.2.4). Catalysed by aspartate kinase: BB17_03420.
2) 4-Phospho-L-aspartate => L-Aspartate 4-semialdehyde. L-Aspartate 4-semialdehyde + Orthophosphate + NADP+ <=> 4-Phospho-L-aspartate + NADPH + H+ (R02291, EC 1.2.1.11). Catalysed by aspartate-semialdehyde dehydrogenase: BB17_03425.
3) L-Aspartate 4-semialdehyde => (2S,4S)-4-Hydroxy-2,3,4,5-tetrahydrodipicolinate. L-Aspartate 4-semialdehyde + Pyruvate <=> (2S,4S)-4-Hydroxy-2,3,4,5-tetrahydrodipicolinate + H2O (R10147, EC 4.3.3.7). Catalysed by 4-hydroxy-tetrahydrodipicolinate synthase: BB17_03415.
4) (2S,4S)-4-Hydroxy-2,3,4,5-tetrahydrodipicolinate => 2,3,4,5-Tetrahydrodipicolinate. 2,3,4,5-Tetrahydrodipicolinate + NAD+ + H2O <=> (2S,4S)-4-Hydroxy-2,3,4,5-tetrahydrodipicolinate + NADH + H+ (R04198, EC 1.17.1.8). Catalysed by 4-hydroxy-tetrahydrodipicolinate reductase: BB17_03430. Alternatively: 2,3,4,5-Tetrahydrodipicolinate + NADP+ + H2O <=> (2S,4S)-4-Hydroxy-2,3,4,5-tetrahydrodipicolinate + NADPH + H+ (R04199, EC 1.17.1.8). Catalysed by 4-hydroxy-tetrahydrodipicolinate reductase: BB17_03430.
5) 2,3,4,5-Tetrahydrodipicolinate => LL-2,6-Diaminoheptanedioate. LL-2,6-Diaminoheptanedioate + 2-Oxoglutarate <=> 2,3,4,5-Tetrahydrodipicolinate + L-Glutamate + H2O (R07613, EC 2.6.1.83). Catalysed by LL-diaminopimelate aminotransferase: BB17_03575.
6) LL-2,6-Diaminoheptanedioate <=> meso-2,6-Diaminoheptanedioate (R02735, EC 5.1.1.7). Catalysed by diaminopimelate epimerase: BB17_03805.
7) meso-2,6-Diaminoheptanedioate => L-Lysine. Reaction R00451. No gene is listed for this step.

Further reactions:
- D-Fructose 6-phosphate <=> D-Fructose 1,6-bisphosphate. ATP + D-Fructose 6-phosphate <=> ADP + D-Fructose 1,6-bisphosphate (R00756, EC 2.7.1.11). Catalysed by 6-phosphofructokinase 1: BB17_02545.
- D-Fructose 1,6-bisphosphate <=> D-Glyceraldehyde 3-phosphate. D-Fructose 1,6-bisphosphate <=> Glycerone phosphate + D-Glyceraldehyde 3-phosphate (R01068, EC 4.1.2.13). Catalysed by fructose-bisphosphate aldolase, class I: BB17_02615.
- Phenylpyruvate => L-Phenylalanine. L-Phenylalanine + 2-Oxoglutarate <=> Phenylpyruvate + L-Glutamate (R00694, EC 2.6.1.1). Catalysed by aspartate aminotransferase: BB17_00035.
- 3-(4-Hydroxyphenyl)pyruvate => L-Tyrosine. L-Tyrosine + 2-Oxoglutarate <=> 3-(4-Hydroxyphenyl)pyruvate + L-Glutamate (R00734, EC 2.6.1.1). Catalysed by aspartate aminotransferase: BB17_00035.
- L-Aspartate <=> Oxaloacetate. L-Aspartate + 2-Oxoglutarate <=> Oxaloacetate + L-Glutamate (R00355, EC 2.6.1.1). Catalysed by aspartate aminotransferase: BB17_00035.
- Glycine <=> L-Serine. 5,10-Methylenetetrahydrofolate + Glycine + H2O <=> Tetrahydrofolate + L-Serine (R00945, EC 2.1.2.1). Catalysed by glycine hydroxymethyltransferase: BB17_03815.

Modules complete in this genome:
- Shikimate pathway, phosphoenolpyruvate + erythrose-4P => chorismate (M00022)
- Glycolysis, core module involving three-carbon compounds (M00002)
- Pentose phosphate pathway, non-oxidative phase, fructose-6P => ribose-5P (M00007)
